modelPP_Hemoglobin (edkerk/pcSecYeastSpecies): Reactions with no subsystem (part 59 of 115)
Organism: Komagataella phaffii GS115
18080 reactions and 849 genes.

11936. PAS_chr2-1_0659_ERNG_FLIII_NG_Rot2p_complex ER Glycan trimming III
   H2O + PAS_chr2-1_0659_G1M9 => D-Glucose + PAS_chr2-1_0659_M9  (endoplasmic reticulum)

11937. PAS_chr2-1_0659_ERNG_FLIV_NG_Mns1p_complex ER demanosylation I
   H2O + PAS_chr2-1_0659_M9 => D-Mannose + PAS_chr2-1_0659_M8  (endoplasmic reticulum)

11938. PAS_chr2-1_0659_M8_COPII_TransM_ERGL1B_sec_Sec12p_Sar1p_Sec23p_Sec24p_Bet1p_Bos1p_complex Pre budding complex forming for soluble proteins
   H2O + GTP + PAS_chr2-1_0659_M8 => Phosphate + H+ + GDP + PAS_chr2-1_0659_M8_COP_coated  (endoplasmic reticulum)

11939. PAS_chr2-1_0659_M8_COPII_TransM_ERGL1B_sec_Sec12p_Sar1p_Shl23p_Lst1p_Bet1p_Bos1p_complex Pre budding complex forming for soluble proteins
   H2O + GTP + PAS_chr2-1_0659_M8 => Phosphate + H+ + GDP + PAS_chr2-1_0659_M8_COP_coated  (endoplasmic reticulum)

11940. PAS chr2-1 0659 M9 ERAD misfold sec Kar2p complex
   14 ATP + 14 H2O + PAS_chr2-1_0659_M9 => 14 ADP + 14 Phosphate + 14 H+ + PAS_chr2-1_0659_M9_misf  (endoplasmic reticulum)

11941. PAS chr2-1 0659 M9 ERAD2B
   PAS_chr2-1_0659_M9_misf => PAS_chr2-1_0659_M9_misf_G1  (endoplasmic reticulum)

11942. PAS_chr2-1_0659_M9_ER demanosylation_s_ERAD3A_sec_Mns1p_complex
   H2O + PAS_chr2-1_0659_M9_misf_G1 => D-Mannose + PAS_chr2-1_0659_M9_misf_G2  (endoplasmic reticulum)

11943. PAS_chr2-1_0659_M9_ERNG_FL_NG_Htm1p_Pdi1P complex ER demanosylation
   H2O + PAS_chr2-1_0659_M9_misf_G2 => D-Mannose + PAS_chr2-1_0659_M9_misf_G3  (endoplasmic reticulum)

11944. PAS chr2-1 0659 M9 GPImisfoldII
   PAS_chr2-1_0659_M9_misf_G3 => PAS_chr2-1_0659_M9_misf_G4  (endoplasmic reticulum)

11945. PAS chr2-1 0659 M9 sec Ubc6p Ubc7p Hrd1p Hrd3p Der1p complex
   PAS_chr2-1_0659_M9_misf_G4 => PAS_chr2-1_0659_M9_misf_G5  (endoplasmic reticulum)

11946. PAS chr2-1 0659 M9 ERADM2 sec Ubc6p Ubc7p Doa10p complex
   PAS_chr2-1_0659_M9_misf_G4 => PAS_chr2-1_0659_M9_misf_G5  (endoplasmic reticulum)

11947. PAS chr2-1 0659 M9 cycle accumulation
   PAS_chr2-1_0659_M9_misf => PAS_chr2-1_0659_M9_misf2  (endoplasmic reticulum)

11948. PAS chr2-1 0659 M9 cycle accumulation sec acc kar2p complex
   140 ATP + 140 H2O + PAS_chr2-1_0659_M9_misf2 => 140 ADP + 140 Phosphate + 140 H+ + PAS_chr2-1_0659_M9_misfolding_acc  (endoplasmic reticulum)

11949. PAS_chr2-1_0660 folding into c
   PAS_chr2-1_0660_peptide => PAS_chr2-1_0660_folding  (cytoplasm)

11950. PAS_chr2-1_0660 Misfolding
   PAS_chr2-1_0660_folding => PAS_chr2-1_0660_misfolding  (cytoplasm)

11951. PAS_chr2-1_0660 Misfolding
   PAS_chr2-1_0660_misfolding => PAS_chr2-1_0660_subunit  (cytoplasm)

11952. r_PAS_chr2-1_0660_subunit_degradation
   747 H2O + 747 ATP + PAS_chr2-1_0660_subunit => 747 H+ + 747 Phosphate + 17 L-Glutamine + 38 L-Glutamate + 747 ADP + 6 L-Methionine + 48 L-Serine + 56 L-Alanine + 34 L-Aspartate + 35 Glycine + 26 L-Asparagine + 25 L-Arginine + 5 L-Tryptophan + 23 L-Phenylalanine + 45 L-Lysine + 18 L-Tyrosine + 28 L-Threonine + 3 L-Cysteine + 54 L-Leucine + 13 L-Histidine + 41 L-Valine + 26 L-Proline + 35 L-Isoleucine  (cytoplasm)

11953. PAS_chr2-1_0661_Post_translation_PSTA_sec_RAC_complex
   PAS_chr2-1_0661_peptide => PAS_chr2-1_0661_translocate_1  (cytoplasm)

11954. PAS_chr2-1_0661_Post_translation_PSTA_sec_Ssa1_Ydj1_Snl1_complex
   H2O + ATP + PAS_chr2-1_0661_translocate_1 => H+ + Phosphate + ADP + PAS_chr2-1_0661_translocate_2  (cytoplasm)

11955. PAS_chr2-1_0661_Post_translation_PSTA_sec_SEC61SEC63C_complex
   PAS_chr2-1_0661_translocate_2 => PAS_chr2-1_0661_translocate_3  (cytoplasm)

11956. PAS_chr2-1_0667 folding into c
   PAS_chr2-1_0667_peptide => PAS_chr2-1_0667_folding  (cytoplasm)

11957. PAS_chr2-1_0667 Misfolding
   PAS_chr2-1_0667_folding => PAS_chr2-1_0667_misfolding  (cytoplasm)

11958. PAS_chr2-1_0667 Misfolding
   PAS_chr2-1_0667_misfolding => PAS_chr2-1_0667_subunit  (cytoplasm)

11959. r_PAS_chr2-1_0667_subunit_degradation
   881 H2O + 881 ATP + PAS_chr2-1_0667_subunit => 881 H+ + 881 Phosphate + 22 L-Glutamine + 46 L-Glutamate + 881 ADP + 10 L-Methionine + 54 L-Serine + 34 L-Alanine + 50 L-Aspartate + 42 Glycine + 32 L-Asparagine + 39 L-Arginine + 13 L-Tryptophan + 31 L-Phenylalanine + 33 L-Lysine + 31 L-Tyrosine + 39 L-Threonine + 11 L-Cysteine + 73 L-Leucine + 17 L-Histidine + 39 L-Valine + 26 L-Proline + 37 L-Isoleucine  (cytoplasm)

11960. PAS_chr2-1_0679 folding into c
   PAS_chr2-1_0679_peptide => PAS_chr2-1_0679_folding  (cytoplasm)

11961. PAS_chr2-1_0679 Misfolding
   PAS_chr2-1_0679_folding => PAS_chr2-1_0679_misfolding  (cytoplasm)

11962. PAS_chr2-1_0679 Misfolding
   PAS_chr2-1_0679_misfolding => PAS_chr2-1_0679_subunit  (cytoplasm)

11963. r_PAS_chr2-1_0679_subunit_degradation
   916 H2O + 916 ATP + PAS_chr2-1_0679_subunit => 916 H+ + 916 Phosphate + 29 L-Glutamine + 42 L-Glutamate + 916 ADP + 12 L-Methionine + 46 L-Serine + 72 L-Alanine + 40 L-Aspartate + 66 Glycine + 24 L-Asparagine + 29 L-Arginine + 5 L-Tryptophan + 28 L-Phenylalanine + 39 L-Lysine + 21 L-Tyrosine + 46 L-Threonine + 8 L-Cysteine + 53 L-Leucine + 15 L-Histidine + 51 L-Valine + 32 L-Proline + 48 L-Isoleucine  (cytoplasm)

11964. PAS_chr2-1_0681 folding into c
   PAS_chr2-1_0681_peptide => PAS_chr2-1_0681_folding  (cytoplasm)

11965. PAS_chr2-1_0681 Misfolding
   PAS_chr2-1_0681_folding => PAS_chr2-1_0681_misfolding  (cytoplasm)

11966. PAS_chr2-1_0681 Misfolding
   PAS_chr2-1_0681_misfolding => PAS_chr2-1_0681_subunit  (cytoplasm)

11967. r_PAS_chr2-1_0681_subunit_degradation
   266 H2O + 266 ATP + PAS_chr2-1_0681_subunit => 266 H+ + 266 Phosphate + 9 L-Glutamine + 17 L-Glutamate + 266 ADP + 5 L-Methionine + 8 L-Serine + 15 L-Alanine + 16 L-Aspartate + 16 Glycine + 7 L-Asparagine + 9 L-Arginine + 3 L-Tryptophan + 9 L-Phenylalanine + 17 L-Lysine + 7 L-Tyrosine + 6 L-Threonine + L-Cysteine + 15 L-Leucine + 6 L-Histidine + 12 L-Valine + 7 L-Proline + 21 L-Isoleucine  (cytoplasm)

11968. PAS_chr2-1_0684 folding into c
   PAS_chr2-1_0684_peptide => PAS_chr2-1_0684_folding  (cytoplasm)

11969. PAS_chr2-1_0684 Misfolding
   PAS_chr2-1_0684_folding => PAS_chr2-1_0684_misfolding  (cytoplasm)

11970. PAS_chr2-1_0684 Misfolding
   PAS_chr2-1_0684_misfolding => PAS_chr2-1_0684_subunit  (cytoplasm)

11971. r_PAS_chr2-1_0684_subunit_degradation
   507 H2O + 507 ATP + PAS_chr2-1_0684_subunit => 507 H+ + 507 Phosphate + 15 L-Glutamine + 27 L-Glutamate + 507 ADP + 6 L-Methionine + 28 L-Serine + 17 L-Alanine + 20 L-Aspartate + 23 Glycine + 27 L-Asparagine + 17 L-Arginine + L-Tryptophan + 11 L-Phenylalanine + 22 L-Lysine + 12 L-Tyrosine + 24 L-Threonine + 11 L-Cysteine + 50 L-Leucine + 2 L-Histidine + 22 L-Valine + 21 L-Proline + 35 L-Isoleucine  (cytoplasm)

11972. PAS_chr2-1_0687_Post_translation_PSTA_sec_RAC_complex
   PAS_chr2-1_0687_peptide => PAS_chr2-1_0687_translocate_1  (cytoplasm)

11973. PAS_chr2-1_0687_Post_translation_PSTA_sec_Ssa1_Ydj1_Snl1_complex
   H2O + ATP + PAS_chr2-1_0687_translocate_1 => H+ + Phosphate + ADP + PAS_chr2-1_0687_translocate_2  (cytoplasm)

11974. PAS_chr2-1_0687_Post_translation_PSTA_sec_SEC61SEC63C_complex
   PAS_chr2-1_0687_translocate_2 => PAS_chr2-1_0687_translocate_3  (cytoplasm)

11975. PAS_chr2-1_0687_ERNG_NG_OSTC_complex ER N-glycosylation
   (Glc)3(GlcNAc)2(Man)9(PP-Dol)1 + PAS_chr2-1_0687 => Dolichyl phosphate + PAS_chr2-1_0687_G3M9  (endoplasmic reticulum)

11976. PAS_chr2-1_0687_ERNG_FLI_NG_Cwh41p_complex ER Glycan trimming I
   H2O + PAS_chr2-1_0687_G3M9 => D-Glucose + PAS_chr2-1_0687_G2M9  (endoplasmic reticulum)

11977. PAS_chr2-1_0687_ERNG_FLII_NG_Rot2p_complex ER Glycan trimming II
   H2O + PAS_chr2-1_0687_G2M9 => D-Glucose + PAS_chr2-1_0687_G1M9  (endoplasmic reticulum)

11978. PAS_chr2-1_0687_ERNG_FLIII_NG_Rot2p_complex ER Glycan trimming III
   H2O + PAS_chr2-1_0687_G1M9 => D-Glucose + PAS_chr2-1_0687_M9  (endoplasmic reticulum)

11979. PAS_chr2-1_0687_ERNG_FLIV_NG_Mns1p_complex ER demanosylation I
   H2O + PAS_chr2-1_0687_M9 => D-Mannose + PAS_chr2-1_0687_M8  (endoplasmic reticulum)

11980. PAS_chr2-1_0687_M8_COPII_TransM_ERGL1B_sec_Sec12p_Sar1p_Sec23p_Sec24p_Bet1p_Bos1p_complex Pre budding complex forming for soluble proteins
   H2O + GTP + PAS_chr2-1_0687_M8 => Phosphate + H+ + GDP + PAS_chr2-1_0687_M8_COP_coated  (endoplasmic reticulum)

11981. PAS_chr2-1_0687_M8_COPII_TransM_ERGL1B_sec_Sec12p_Sar1p_Shl23p_Lst1p_Bet1p_Bos1p_complex Pre budding complex forming for soluble proteins
   H2O + GTP + PAS_chr2-1_0687_M8 => Phosphate + H+ + GDP + PAS_chr2-1_0687_M8_COP_coated  (endoplasmic reticulum)

11982. PAS chr2-1 0687 M9 ERAD misfold sec Kar2p complex
   4 ATP + 4 H2O + PAS_chr2-1_0687_M9 => 4 ADP + 4 Phosphate + 4 H+ + PAS_chr2-1_0687_M9_misf  (endoplasmic reticulum)

11983. PAS chr2-1 0687 M9 ERAD2B
   PAS_chr2-1_0687_M9_misf => PAS_chr2-1_0687_M9_misf_G1  (endoplasmic reticulum)

11984. PAS_chr2-1_0687_M9_ER demanosylation_s_ERAD3A_sec_Mns1p_complex
   H2O + PAS_chr2-1_0687_M9_misf_G1 => D-Mannose + PAS_chr2-1_0687_M9_misf_G2  (endoplasmic reticulum)

11985. PAS_chr2-1_0687_M9_ERNG_FL_NG_Htm1p_Pdi1P complex ER demanosylation
   H2O + PAS_chr2-1_0687_M9_misf_G2 => D-Mannose + PAS_chr2-1_0687_M9_misf_G3  (endoplasmic reticulum)

11986. PAS chr2-1 0687 M9 GPImisfoldII
   PAS_chr2-1_0687_M9_misf_G3 => PAS_chr2-1_0687_M9_misf_G4  (endoplasmic reticulum)

11987. PAS_chr2-1_0687_M9_Survaliancecplx formation of misfoled protein_Yos9p_Hrd3p_Hrd1p_Usa1p_Der1p
   PAS_chr2-1_0687_M9_misf_G4 => PAS_chr2-1_0687_M9_misf_G5  (endoplasmic reticulum)

11988. PAS chr2-1 0687 M9 cycle accumulation
   PAS_chr2-1_0687_M9_misf => PAS_chr2-1_0687_M9_misf2  (endoplasmic reticulum)

11989. PAS chr2-1 0687 M9 cycle accumulation sec acc kar2p complex
   40 ATP + 40 H2O + PAS_chr2-1_0687_M9_misf2 => 40 ADP + 40 Phosphate + 40 H+ + PAS_chr2-1_0687_M9_misfolding_acc  (endoplasmic reticulum)

11990. PAS_chr2-1_0692_Post_translation_PSTA_sec_RAC_complex
   PAS_chr2-1_0692_peptide => PAS_chr2-1_0692_translocate_1  (cytoplasm)

11991. PAS_chr2-1_0692_Post_translation_PSTA_sec_Ssa1_Ydj1_Snl1_complex
   H2O + ATP + PAS_chr2-1_0692_translocate_1 => H+ + Phosphate + ADP + PAS_chr2-1_0692_translocate_2  (cytoplasm)

11992. PAS_chr2-1_0692_Post_translation_PSTA_sec_SEC61SEC63C_complex
   PAS_chr2-1_0692_translocate_2 => PAS_chr2-1_0692_translocate_3  (cytoplasm)

11993. PAS_chr2-1_0692_ERNG_NG_OSTC_complex ER N-glycosylation
   (Glc)3(GlcNAc)2(Man)9(PP-Dol)1 + PAS_chr2-1_0692 => Dolichyl phosphate + PAS_chr2-1_0692_G3M9  (endoplasmic reticulum)

11994. PAS_chr2-1_0692_ERNG_FLI_NG_Cwh41p_complex ER Glycan trimming I
   H2O + PAS_chr2-1_0692_G3M9 => D-Glucose + PAS_chr2-1_0692_G2M9  (endoplasmic reticulum)

11995. PAS_chr2-1_0692_ERNG_FLII_NG_Rot2p_complex ER Glycan trimming II
   H2O + PAS_chr2-1_0692_G2M9 => D-Glucose + PAS_chr2-1_0692_G1M9  (endoplasmic reticulum)

11996. PAS_chr2-1_0692_ERNG_FLIII_NG_Rot2p_complex ER Glycan trimming III
   H2O + PAS_chr2-1_0692_G1M9 => D-Glucose + PAS_chr2-1_0692_M9  (endoplasmic reticulum)

11997. PAS_chr2-1_0692_ERNG_FLIV_NG_Mns1p_complex ER demanosylation I
   H2O + PAS_chr2-1_0692_M9 => D-Mannose + PAS_chr2-1_0692_M8  (endoplasmic reticulum)

11998. PAS_chr2-1_0692_M8_COPII_TransM_ERGL1B_sec_Sec12p_Sar1p_Sec23p_Sec24p_Bet1p_Bos1p_complex Pre budding complex forming for soluble proteins
   H2O + GTP + PAS_chr2-1_0692_M8 => Phosphate + H+ + GDP + PAS_chr2-1_0692_M8_COP_coated  (endoplasmic reticulum)

11999. PAS_chr2-1_0692_M8_COPII_TransM_ERGL1B_sec_Sec12p_Sar1p_Shl23p_Lst1p_Bet1p_Bos1p_complex Pre budding complex forming for soluble proteins
   H2O + GTP + PAS_chr2-1_0692_M8 => Phosphate + H+ + GDP + PAS_chr2-1_0692_M8_COP_coated  (endoplasmic reticulum)

12000. PAS chr2-1 0692 M9 ERAD misfold sec Kar2p complex
   8 ATP + 8 H2O + PAS_chr2-1_0692_M9 => 8 ADP + 8 Phosphate + 8 H+ + PAS_chr2-1_0692_M9_misf  (endoplasmic reticulum)

12001. PAS chr2-1 0692 M9 ERAD2B
   PAS_chr2-1_0692_M9_misf => PAS_chr2-1_0692_M9_misf_G1  (endoplasmic reticulum)

12002. PAS_chr2-1_0692_M9_ER demanosylation_s_ERAD3A_sec_Mns1p_complex
   H2O + PAS_chr2-1_0692_M9_misf_G1 => D-Mannose + PAS_chr2-1_0692_M9_misf_G2  (endoplasmic reticulum)

12003. PAS_chr2-1_0692_M9_ERNG_FL_NG_Htm1p_Pdi1P complex ER demanosylation
   H2O + PAS_chr2-1_0692_M9_misf_G2 => D-Mannose + PAS_chr2-1_0692_M9_misf_G3  (endoplasmic reticulum)

12004. PAS chr2-1 0692 M9 GPImisfoldII
   PAS_chr2-1_0692_M9_misf_G3 => PAS_chr2-1_0692_M9_misf_G4  (endoplasmic reticulum)

12005. PAS chr2-1 0692 M9 sec Ubc6p Ubc7p Hrd1p Hrd3p Der1p complex
   PAS_chr2-1_0692_M9_misf_G4 => PAS_chr2-1_0692_M9_misf_G5  (endoplasmic reticulum)

12006. PAS chr2-1 0692 M9 ERADM2 sec Ubc6p Ubc7p Doa10p complex
   PAS_chr2-1_0692_M9_misf_G4 => PAS_chr2-1_0692_M9_misf_G5  (endoplasmic reticulum)

12007. PAS chr2-1 0692 M9 cycle accumulation
   PAS_chr2-1_0692_M9_misf => PAS_chr2-1_0692_M9_misf2  (endoplasmic reticulum)

12008. PAS chr2-1 0692 M9 cycle accumulation sec acc kar2p complex
   80 ATP + 80 H2O + PAS_chr2-1_0692_M9_misf2 => 80 ADP + 80 Phosphate + 80 H+ + PAS_chr2-1_0692_M9_misfolding_acc  (endoplasmic reticulum)

12009. PAS_chr2-1_0695_Post_translation_PSTA_sec_RAC_complex
   PAS_chr2-1_0695_peptide => PAS_chr2-1_0695_translocate_1  (cytoplasm)

12010. PAS_chr2-1_0695_Post_translation_PSTA_sec_Ssa1_Ydj1_Snl1_complex
   H2O + ATP + PAS_chr2-1_0695_translocate_1 => H+ + Phosphate + ADP + PAS_chr2-1_0695_translocate_2  (cytoplasm)

12011. PAS_chr2-1_0695_Post_translation_PSTA_sec_SEC61SEC63C_complex
   PAS_chr2-1_0695_translocate_2 => PAS_chr2-1_0695_translocate_3  (cytoplasm)

12012. PAS_chr2-1_0695_ERNG_NG_OSTC_complex ER N-glycosylation
   2 (Glc)3(GlcNAc)2(Man)9(PP-Dol)1 + PAS_chr2-1_0695 => 2 Dolichyl phosphate + PAS_chr2-1_0695_G3M9  (endoplasmic reticulum)

12013. PAS_chr2-1_0695_ERNG_FLI_NG_Cwh41p_complex ER Glycan trimming I
   2 H2O + PAS_chr2-1_0695_G3M9 => 2 D-Glucose + PAS_chr2-1_0695_G2M9  (endoplasmic reticulum)

12014. PAS_chr2-1_0695_ERNG_FLII_NG_Rot2p_complex ER Glycan trimming II
   2 H2O + PAS_chr2-1_0695_G2M9 => 2 D-Glucose + PAS_chr2-1_0695_G1M9  (endoplasmic reticulum)

12015. PAS_chr2-1_0695_ERNG_FLIII_NG_Rot2p_complex ER Glycan trimming III
   2 H2O + PAS_chr2-1_0695_G1M9 => 2 D-Glucose + PAS_chr2-1_0695_M9  (endoplasmic reticulum)

12016. PAS_chr2-1_0695_ERNG_FLIV_NG_Mns1p_complex ER demanosylation I
   2 H2O + PAS_chr2-1_0695_M9 => 2 D-Mannose + PAS_chr2-1_0695_M8  (endoplasmic reticulum)

12017. PAS_chr2-1_0695_M8_COPII_TransM_ERGL1B_sec_Sec12p_Sar1p_Sec23p_Sec24p_Bet1p_Bos1p_complex Pre budding complex forming for soluble proteins
   H2O + GTP + PAS_chr2-1_0695_M8 => Phosphate + H+ + GDP + PAS_chr2-1_0695_M8_COP_coated  (endoplasmic reticulum)

12018. PAS_chr2-1_0695_M8_COPII_TransM_ERGL1B_sec_Sec12p_Sar1p_Shl23p_Lst1p_Bet1p_Bos1p_complex Pre budding complex forming for soluble proteins
   H2O + GTP + PAS_chr2-1_0695_M8 => Phosphate + H+ + GDP + PAS_chr2-1_0695_M8_COP_coated  (endoplasmic reticulum)

12019. PAS chr2-1 0695 M9 ERAD misfold sec Kar2p complex
   6 ATP + 6 H2O + PAS_chr2-1_0695_M9 => 6 ADP + 6 Phosphate + 6 H+ + PAS_chr2-1_0695_M9_misf  (endoplasmic reticulum)

12020. PAS chr2-1 0695 M9 ERAD2B
   PAS_chr2-1_0695_M9_misf => PAS_chr2-1_0695_M9_misf_G1  (endoplasmic reticulum)

12021. PAS_chr2-1_0695_M9_ER demanosylation_s_ERAD3A_sec_Mns1p_complex
   2 H2O + PAS_chr2-1_0695_M9_misf_G1 => 2 D-Mannose + PAS_chr2-1_0695_M9_misf_G2  (endoplasmic reticulum)

12022. PAS_chr2-1_0695_M9_ERNG_FL_NG_Htm1p_Pdi1P complex ER demanosylation
   2 H2O + PAS_chr2-1_0695_M9_misf_G2 => 2 D-Mannose + PAS_chr2-1_0695_M9_misf_G3  (endoplasmic reticulum)

12023. PAS chr2-1 0695 M9 GPImisfoldII
   PAS_chr2-1_0695_M9_misf_G3 => PAS_chr2-1_0695_M9_misf_G4  (endoplasmic reticulum)

12024. PAS chr2-1 0695 M9 sec Ubc6p Ubc7p Hrd1p Hrd3p Der1p complex
   PAS_chr2-1_0695_M9_misf_G4 => PAS_chr2-1_0695_M9_misf_G5  (endoplasmic reticulum)

12025. PAS chr2-1 0695 M9 ERADM2 sec Ubc6p Ubc7p Doa10p complex
   PAS_chr2-1_0695_M9_misf_G4 => PAS_chr2-1_0695_M9_misf_G5  (endoplasmic reticulum)

12026. PAS chr2-1 0695 M9 cycle accumulation
   PAS_chr2-1_0695_M9_misf => PAS_chr2-1_0695_M9_misf2  (endoplasmic reticulum)

12027. PAS chr2-1 0695 M9 cycle accumulation sec acc kar2p complex
   60 ATP + 60 H2O + PAS_chr2-1_0695_M9_misf2 => 60 ADP + 60 Phosphate + 60 H+ + PAS_chr2-1_0695_M9_misfolding_acc  (endoplasmic reticulum)

12028. PAS_chr2-1_0710 folding into c
   PAS_chr2-1_0710_peptide => PAS_chr2-1_0710_folding  (cytoplasm)

12029. PAS_chr2-1_0710 Misfolding
   PAS_chr2-1_0710_folding => PAS_chr2-1_0710_misfolding  (cytoplasm)

12030. PAS_chr2-1_0710 Misfolding
   PAS_chr2-1_0710_misfolding => PAS_chr2-1_0710_subunit  (cytoplasm)

12031. r_PAS_chr2-1_0710_subunit_degradation
   991 H2O + 991 ATP + PAS_chr2-1_0710_subunit => 991 H+ + 991 Phosphate + 22 L-Glutamine + 57 L-Glutamate + 991 ADP + 16 L-Methionine + 62 L-Serine + 57 L-Alanine + 49 L-Aspartate + 51 Glycine + 33 L-Asparagine + 39 L-Arginine + L-Tryptophan + 26 L-Phenylalanine + 46 L-Lysine + 15 L-Tyrosine + 43 L-Threonine + 5 L-Cysteine + 88 L-Leucine + 11 L-Histidine + 47 L-Valine + 42 L-Proline + 54 L-Isoleucine  (cytoplasm)

12032. PAS_chr2-1_0727_Post_translation_PSTA_sec_RAC_complex
   PAS_chr2-1_0727_peptide => PAS_chr2-1_0727_translocate_1  (cytoplasm)

12033. PAS_chr2-1_0727_Post_translation_PSTA_sec_Ssa1_Ydj1_Snl1_complex
   H2O + ATP + PAS_chr2-1_0727_translocate_1 => H+ + Phosphate + ADP + PAS_chr2-1_0727_translocate_2  (cytoplasm)

12034. PAS_chr2-1_0727_Post_translation_PSTA_sec_SEC61SEC63C_complex
   PAS_chr2-1_0727_translocate_2 => PAS_chr2-1_0727_translocate_3  (cytoplasm)

12035. PAS_chr2-1_0727_ERNG_NG_OSTC_complex ER N-glycosylation
   3 (Glc)3(GlcNAc)2(Man)9(PP-Dol)1 + PAS_chr2-1_0727 => 3 Dolichyl phosphate + PAS_chr2-1_0727_G3M9  (endoplasmic reticulum)

12036. PAS_chr2-1_0727_ERNG_FLI_NG_Cwh41p_complex ER Glycan trimming I
   3 H2O + PAS_chr2-1_0727_G3M9 => 3 D-Glucose + PAS_chr2-1_0727_G2M9  (endoplasmic reticulum)

12037. PAS_chr2-1_0727_ERNG_FLII_NG_Rot2p_complex ER Glycan trimming II
   3 H2O + PAS_chr2-1_0727_G2M9 => 3 D-Glucose + PAS_chr2-1_0727_G1M9  (endoplasmic reticulum)

12038. PAS_chr2-1_0727_ERNG_FLIII_NG_Rot2p_complex ER Glycan trimming III
   3 H2O + PAS_chr2-1_0727_G1M9 => 3 D-Glucose + PAS_chr2-1_0727_M9  (endoplasmic reticulum)

12039. PAS_chr2-1_0727_ERNG_FLIV_NG_Mns1p_complex ER demanosylation I
   3 H2O + PAS_chr2-1_0727_M9 => 3 D-Mannose + PAS_chr2-1_0727_M8  (endoplasmic reticulum)

12040. PAS_chr2-1_0727_M8_COPII_TransM_ERGL1B_sec_Sec12p_Sar1p_Sec23p_Sec24p_Bet1p_Bos1p_complex Pre budding complex forming for soluble proteins
   H2O + GTP + PAS_chr2-1_0727_M8 => Phosphate + H+ + GDP + PAS_chr2-1_0727_M8_COP_coated  (endoplasmic reticulum)

12041. PAS_chr2-1_0727_M8_COPII_TransM_ERGL1B_sec_Sec12p_Sar1p_Shl23p_Lst1p_Bet1p_Bos1p_complex Pre budding complex forming for soluble proteins
   H2O + GTP + PAS_chr2-1_0727_M8 => Phosphate + H+ + GDP + PAS_chr2-1_0727_M8_COP_coated  (endoplasmic reticulum)

12042. PAS chr2-1 0727 M9 ERAD misfold sec Kar2p complex
   12 ATP + 12 H2O + PAS_chr2-1_0727_M9 => 12 ADP + 12 Phosphate + 12 H+ + PAS_chr2-1_0727_M9_misf  (endoplasmic reticulum)

12043. PAS chr2-1 0727 M9 ERAD2B
   PAS_chr2-1_0727_M9_misf => PAS_chr2-1_0727_M9_misf_G1  (endoplasmic reticulum)

12044. PAS_chr2-1_0727_M9_ER demanosylation_s_ERAD3A_sec_Mns1p_complex
   3 H2O + PAS_chr2-1_0727_M9_misf_G1 => 3 D-Mannose + PAS_chr2-1_0727_M9_misf_G2  (endoplasmic reticulum)

12045. PAS_chr2-1_0727_M9_ERNG_FL_NG_Htm1p_Pdi1P complex ER demanosylation
   3 H2O + PAS_chr2-1_0727_M9_misf_G2 => 3 D-Mannose + PAS_chr2-1_0727_M9_misf_G3  (endoplasmic reticulum)

12046. PAS chr2-1 0727 M9 GPImisfoldII
   PAS_chr2-1_0727_M9_misf_G3 => PAS_chr2-1_0727_M9_misf_G4  (endoplasmic reticulum)

12047. PAS chr2-1 0727 M9 sec Ubc6p Ubc7p Hrd1p Hrd3p Der1p complex
   PAS_chr2-1_0727_M9_misf_G4 => PAS_chr2-1_0727_M9_misf_G5  (endoplasmic reticulum)

12048. PAS chr2-1 0727 M9 ERADM2 sec Ubc6p Ubc7p Doa10p complex
   PAS_chr2-1_0727_M9_misf_G4 => PAS_chr2-1_0727_M9_misf_G5  (endoplasmic reticulum)

12049. PAS chr2-1 0727 M9 cycle accumulation
   PAS_chr2-1_0727_M9_misf => PAS_chr2-1_0727_M9_misf2  (endoplasmic reticulum)

12050. PAS chr2-1 0727 M9 cycle accumulation sec acc kar2p complex
   120 ATP + 120 H2O + PAS_chr2-1_0727_M9_misf2 => 120 ADP + 120 Phosphate + 120 H+ + PAS_chr2-1_0727_M9_misfolding_acc  (endoplasmic reticulum)

12051. PAS_chr2-1_0736 folding into c
   PAS_chr2-1_0736_peptide => PAS_chr2-1_0736_folding  (cytoplasm)

12052. PAS_chr2-1_0736 Misfolding
   PAS_chr2-1_0736_folding => PAS_chr2-1_0736_misfolding  (cytoplasm)

12053. PAS_chr2-1_0736 Misfolding
   PAS_chr2-1_0736_misfolding => PAS_chr2-1_0736_subunit  (cytoplasm)

12054. r_PAS_chr2-1_0736_subunit_degradation
   451 H2O + 451 ATP + PAS_chr2-1_0736_subunit => 451 H+ + 451 Phosphate + 11 L-Glutamine + 30 L-Glutamate + 451 ADP + 8 L-Methionine + 21 L-Serine + 21 L-Alanine + 25 L-Aspartate + 22 Glycine + 17 L-Asparagine + 27 L-Arginine + 2 L-Tryptophan + 8 L-Phenylalanine + 21 L-Lysine + 8 L-Tyrosine + 17 L-Threonine + 6 L-Cysteine + 32 L-Leucine + 9 L-Histidine + 15 L-Valine + 18 L-Proline + 30 L-Isoleucine  (cytoplasm)

12055. PAS_chr2-1_0739_Post_translation_PSTA_sec_RAC_complex
   PAS_chr2-1_0739_peptide => PAS_chr2-1_0739_translocate_1  (cytoplasm)

12056. PAS_chr2-1_0739_Post_translation_PSTA_sec_Ssa1_Ydj1_Snl1_complex
   H2O + ATP + PAS_chr2-1_0739_translocate_1 => H+ + Phosphate + ADP + PAS_chr2-1_0739_translocate_2  (cytoplasm)

12057. PAS_chr2-1_0739_Post_translation_PSTA_sec_SEC61SEC63C_complex
   PAS_chr2-1_0739_translocate_2 => PAS_chr2-1_0739_translocate_3  (cytoplasm)

12058. PAS_chr2-1_0739_ERNG_NG_OSTC_complex ER N-glycosylation
   4 (Glc)3(GlcNAc)2(Man)9(PP-Dol)1 + PAS_chr2-1_0739 => 4 Dolichyl phosphate + PAS_chr2-1_0739_G3M9  (endoplasmic reticulum)

12059. PAS_chr2-1_0739_ERNG_FLI_NG_Cwh41p_complex ER Glycan trimming I
   4 H2O + PAS_chr2-1_0739_G3M9 => 4 D-Glucose + PAS_chr2-1_0739_G2M9  (endoplasmic reticulum)

12060. PAS_chr2-1_0739_ERNG_FLII_NG_Rot2p_complex ER Glycan trimming II
   4 H2O + PAS_chr2-1_0739_G2M9 => 4 D-Glucose + PAS_chr2-1_0739_G1M9  (endoplasmic reticulum)

12061. PAS_chr2-1_0739_ERNG_FLIII_NG_Rot2p_complex ER Glycan trimming III
   4 H2O + PAS_chr2-1_0739_G1M9 => 4 D-Glucose + PAS_chr2-1_0739_M9  (endoplasmic reticulum)

12062. PAS_chr2-1_0739_ERNG_FLIV_NG_Mns1p_complex ER demanosylation I
   4 H2O + PAS_chr2-1_0739_M9 => 4 D-Mannose + PAS_chr2-1_0739_M8  (endoplasmic reticulum)

12063. PAS_chr2-1_0739_M8_s_COPII_normal_ERGL1A_sec_Sec12p_Sar1p_Sec23p_Sec24p_Erv29p_Bet1p_Bos1p_complex Pre budding complex forming for soluble proteins
   H2O + GTP + PAS_chr2-1_0739_M8 => Phosphate + H+ + GDP + PAS_chr2-1_0739_M8_COP_coated  (endoplasmic reticulum)

12064. PAS_chr2-1_0739_M8_s_COPII_normal_ERGL1A_sec_Sec12p_Sar1p_Shl23p_Lst1p_Erv29p_Bet1p_Bos1p_complex Pre budding complex forming for soluble proteins
   H2O + GTP + PAS_chr2-1_0739_M8 => Phosphate + H+ + GDP + PAS_chr2-1_0739_M8_COP_coated  (endoplasmic reticulum)

12065. PAS chr2-1 0739 M9 ERAD misfold sec Kar2p complex
   26 ATP + 26 H2O + PAS_chr2-1_0739_M9 => 26 ADP + 26 Phosphate + 26 H+ + PAS_chr2-1_0739_M9_misf  (endoplasmic reticulum)

12066. PAS chr2-1 0739 M9 ERAD2B
   PAS_chr2-1_0739_M9_misf => PAS_chr2-1_0739_M9_misf_G1  (endoplasmic reticulum)

12067. PAS_chr2-1_0739_M9_ER demanosylation_s_ERAD3A_sec_Mns1p_complex
   4 H2O + PAS_chr2-1_0739_M9_misf_G1 => 4 D-Mannose + PAS_chr2-1_0739_M9_misf_G2  (endoplasmic reticulum)

12068. PAS_chr2-1_0739_M9_ERNG_FL_NG_Htm1p_Pdi1P complex ER demanosylation
   4 H2O + PAS_chr2-1_0739_M9_misf_G2 => 4 D-Mannose + PAS_chr2-1_0739_M9_misf_G3  (endoplasmic reticulum)

12069. PAS chr2-1 0739 M9 GPImisfoldII
   PAS_chr2-1_0739_M9_misf_G3 => PAS_chr2-1_0739_M9_misf_G4  (endoplasmic reticulum)

12070. PAS_chr2-1_0739_M9_Survaliancecplx formation of misfoled protein_Yos9p_Hrd3p_Hrd1p_Usa1p_Der1p
   PAS_chr2-1_0739_M9_misf_G4 => PAS_chr2-1_0739_M9_misf_G5  (endoplasmic reticulum)

12071. PAS chr2-1 0739 M9 cycle accumulation
   PAS_chr2-1_0739_M9_misf => PAS_chr2-1_0739_M9_misf2  (endoplasmic reticulum)

12072. PAS chr2-1 0739 M9 cycle accumulation sec acc kar2p complex
   260 ATP + 260 H2O + PAS_chr2-1_0739_M9_misf2 => 260 ADP + 260 Phosphate + 260 H+ + PAS_chr2-1_0739_M9_misfolding_acc  (endoplasmic reticulum)

12073. PAS_chr2-1_0749 folding into c
   PAS_chr2-1_0749_peptide => PAS_chr2-1_0749_folding  (cytoplasm)

12074. PAS_chr2-1_0749 Misfolding
   PAS_chr2-1_0749_folding => PAS_chr2-1_0749_misfolding  (cytoplasm)

12075. PAS_chr2-1_0749 Misfolding
   PAS_chr2-1_0749_misfolding => PAS_chr2-1_0749_subunit  (cytoplasm)

12076. r_PAS_chr2-1_0749_subunit_degradation
   438 H2O + 438 ATP + PAS_chr2-1_0749_subunit => 438 H+ + 438 Phosphate + 14 L-Glutamine + 20 L-Glutamate + 438 ADP + 4 L-Methionine + 16 L-Serine + 21 L-Alanine + 28 L-Aspartate + 28 Glycine + 12 L-Asparagine + 18 L-Arginine + 7 L-Tryptophan + 18 L-Phenylalanine + 22 L-Lysine + 7 L-Tyrosine + 23 L-Threonine + 2 L-Cysteine + 16 L-Leucine + 14 L-Histidine + 32 L-Valine + 13 L-Proline + 23 L-Isoleucine  (cytoplasm)

12077. PAS_chr2-1_0751_Post_translation_PSTA_sec_RAC_complex
   PAS_chr2-1_0751_peptide => PAS_chr2-1_0751_translocate_1  (cytoplasm)

12078. PAS_chr2-1_0751_Post_translation_PSTA_sec_Ssa1_Ydj1_Snl1_complex
   H2O + ATP + PAS_chr2-1_0751_translocate_1 => H+ + Phosphate + ADP + PAS_chr2-1_0751_translocate_2  (cytoplasm)

12079. PAS_chr2-1_0751_Post_translation_PSTA_sec_SEC61SEC63C_complex
   PAS_chr2-1_0751_translocate_2 => PAS_chr2-1_0751_translocate_3  (cytoplasm)

12080. PAS_chr2-1_0751_ERNG_NG_OSTC_complex ER N-glycosylation
   (Glc)3(GlcNAc)2(Man)9(PP-Dol)1 + PAS_chr2-1_0751 => Dolichyl phosphate + PAS_chr2-1_0751_G3M9  (endoplasmic reticulum)

12081. PAS_chr2-1_0751_ERNG_FLI_NG_Cwh41p_complex ER Glycan trimming I
   H2O + PAS_chr2-1_0751_G3M9 => D-Glucose + PAS_chr2-1_0751_G2M9  (endoplasmic reticulum)

12082. PAS_chr2-1_0751_ERNG_FLII_NG_Rot2p_complex ER Glycan trimming II
   H2O + PAS_chr2-1_0751_G2M9 => D-Glucose + PAS_chr2-1_0751_G1M9  (endoplasmic reticulum)

12083. PAS_chr2-1_0751_ERNG_FLIII_NG_Rot2p_complex ER Glycan trimming III
   H2O + PAS_chr2-1_0751_G1M9 => D-Glucose + PAS_chr2-1_0751_M9  (endoplasmic reticulum)

12084. PAS_chr2-1_0751_ERNG_FLIV_NG_Mns1p_complex ER demanosylation I
   H2O + PAS_chr2-1_0751_M9 => D-Mannose + PAS_chr2-1_0751_M8  (endoplasmic reticulum)

12085. PAS_chr2-1_0751_M8_COPII_TransM_ERGL1B_sec_Sec12p_Sar1p_Sec23p_Sec24p_Bet1p_Bos1p_complex Pre budding complex forming for soluble proteins
   H2O + GTP + PAS_chr2-1_0751_M8 => Phosphate + H+ + GDP + PAS_chr2-1_0751_M8_COP_coated  (endoplasmic reticulum)

12086. PAS_chr2-1_0751_M8_COPII_TransM_ERGL1B_sec_Sec12p_Sar1p_Shl23p_Lst1p_Bet1p_Bos1p_complex Pre budding complex forming for soluble proteins
   H2O + GTP + PAS_chr2-1_0751_M8 => Phosphate + H+ + GDP + PAS_chr2-1_0751_M8_COP_coated  (endoplasmic reticulum)

12087. PAS chr2-1 0751 M9 ERAD misfold sec Kar2p complex
   2 ATP + 2 H2O + PAS_chr2-1_0751_M9 => 2 ADP + 2 Phosphate + 2 H+ + PAS_chr2-1_0751_M9_misf  (endoplasmic reticulum)

12088. PAS chr2-1 0751 M9 ERAD2B
   PAS_chr2-1_0751_M9_misf => PAS_chr2-1_0751_M9_misf_G1  (endoplasmic reticulum)

12089. PAS_chr2-1_0751_M9_ER demanosylation_s_ERAD3A_sec_Mns1p_complex
   H2O + PAS_chr2-1_0751_M9_misf_G1 => D-Mannose + PAS_chr2-1_0751_M9_misf_G2  (endoplasmic reticulum)

12090. PAS_chr2-1_0751_M9_ERNG_FL_NG_Htm1p_Pdi1P complex ER demanosylation
   H2O + PAS_chr2-1_0751_M9_misf_G2 => D-Mannose + PAS_chr2-1_0751_M9_misf_G3  (endoplasmic reticulum)

12091. PAS chr2-1 0751 M9 GPImisfoldII
   PAS_chr2-1_0751_M9_misf_G3 => PAS_chr2-1_0751_M9_misf_G4  (endoplasmic reticulum)

12092. PAS_chr2-1_0751_M9_Survaliancecplx formation of misfoled protein_Yos9p_Hrd3p_Hrd1p_Usa1p_Der1p
   PAS_chr2-1_0751_M9_misf_G4 => PAS_chr2-1_0751_M9_misf_G5  (endoplasmic reticulum)

12093. PAS chr2-1 0751 M9 cycle accumulation
   PAS_chr2-1_0751_M9_misf => PAS_chr2-1_0751_M9_misf2  (endoplasmic reticulum)

12094. PAS chr2-1 0751 M9 cycle accumulation sec acc kar2p complex
   20 ATP + 20 H2O + PAS_chr2-1_0751_M9_misf2 => 20 ADP + 20 Phosphate + 20 H+ + PAS_chr2-1_0751_M9_misfolding_acc  (endoplasmic reticulum)

12095. PAS_chr2-1_0752 folding into c
   PAS_chr2-1_0752_peptide => PAS_chr2-1_0752_folding  (cytoplasm)

12096. PAS_chr2-1_0752 Misfolding
   PAS_chr2-1_0752_folding => PAS_chr2-1_0752_misfolding  (cytoplasm)

12097. PAS_chr2-1_0752 Misfolding
   PAS_chr2-1_0752_misfolding => PAS_chr2-1_0752_subunit  (cytoplasm)

12098. r_PAS_chr2-1_0752_subunit_degradation
   765 H2O + 765 ATP + PAS_chr2-1_0752_subunit => 765 H+ + 765 Phosphate + 17 L-Glutamine + 48 L-Glutamate + 765 ADP + 9 L-Methionine + 63 L-Serine + 33 L-Alanine + 29 L-Aspartate + 36 Glycine + 30 L-Asparagine + 32 L-Arginine + 5 L-Tryptophan + 27 L-Phenylalanine + 35 L-Lysine + 27 L-Tyrosine + 22 L-Threonine + 10 L-Cysteine + 62 L-Leucine + 13 L-Histidine + 32 L-Valine + 22 L-Proline + 38 L-Isoleucine  (cytoplasm)

12099. PAS_chr2-1_0753 signal peptide recognition
   PAS_chr2-1_0753_peptide => PAS_chr2-1_0753_translocate_1  (cytoplasm)

12100. PAS_chr2-1_0753 signal peptide recognition
   PAS_chr2-1_0753_translocate_1 => PAS_chr2-1_0753_translocate_2  (cytoplasm)

12101. Biding of PAS_chr2-1_0753-SRPC-SRC to the translocator SEC61C SRCPC and SRC dissociation
   2 H2O + 2 GTP + PAS_chr2-1_0753_translocate_2 => H+ + 2 Phosphate + 2 GDP + PAS_chr2-1_0753_translocate_3  (cytoplasm)

12102. Biding of PAS_chr2-1_0753-SRPC-SRC to the translocator SEC61C alternative SRCPC and SRC dissociation
   2 H2O + 2 GTP + PAS_chr2-1_0753_translocate_2 => H+ + 2 Phosphate + 2 GDP + PAS_chr2-1_0753_translocate_3  (cytoplasm)

12103. PAS_chr2-1_0759_Post_translation_PSTA_sec_RAC_complex
   PAS_chr2-1_0759_peptide => PAS_chr2-1_0759_translocate_1  (cytoplasm)

12104. PAS_chr2-1_0759_Post_translation_PSTA_sec_Ssa1_Ydj1_Snl1_complex
   H2O + ATP + PAS_chr2-1_0759_translocate_1 => H+ + Phosphate + ADP + PAS_chr2-1_0759_translocate_2  (cytoplasm)

12105. PAS_chr2-1_0759_Post_translation_PSTA_sec_SEC61SEC63C_complex
   PAS_chr2-1_0759_translocate_2 => PAS_chr2-1_0759_translocate_3  (cytoplasm)

12106. PAS_chr2-1_0759_ERNG_NG_OSTC_complex ER N-glycosylation
   3 (Glc)3(GlcNAc)2(Man)9(PP-Dol)1 + PAS_chr2-1_0759 => 3 Dolichyl phosphate + PAS_chr2-1_0759_G3M9  (endoplasmic reticulum)

12107. PAS_chr2-1_0759_ERNG_FLI_NG_Cwh41p_complex ER Glycan trimming I
   3 H2O + PAS_chr2-1_0759_G3M9 => 3 D-Glucose + PAS_chr2-1_0759_G2M9  (endoplasmic reticulum)

12108. PAS_chr2-1_0759_ERNG_FLII_NG_Rot2p_complex ER Glycan trimming II
   3 H2O + PAS_chr2-1_0759_G2M9 => 3 D-Glucose + PAS_chr2-1_0759_G1M9  (endoplasmic reticulum)

12109. PAS_chr2-1_0759_ERNG_FLIII_NG_Rot2p_complex ER Glycan trimming III
   3 H2O + PAS_chr2-1_0759_G1M9 => 3 D-Glucose + PAS_chr2-1_0759_M9  (endoplasmic reticulum)

12110. PAS_chr2-1_0759_ERNG_FLIV_NG_Mns1p_complex ER demanosylation I
   3 H2O + PAS_chr2-1_0759_M9 => 3 D-Mannose + PAS_chr2-1_0759_M8  (endoplasmic reticulum)

12111. PAS_chr2-1_0759_M8_COPII_TransM_ERGL1B_sec_Sec12p_Sar1p_Sec23p_Sec24p_Bet1p_Bos1p_complex Pre budding complex forming for soluble proteins
   H2O + GTP + PAS_chr2-1_0759_M8 => Phosphate + H+ + GDP + PAS_chr2-1_0759_M8_COP_coated  (endoplasmic reticulum)

12112. PAS_chr2-1_0759_M8_COPII_TransM_ERGL1B_sec_Sec12p_Sar1p_Shl23p_Lst1p_Bet1p_Bos1p_complex Pre budding complex forming for soluble proteins
   H2O + GTP + PAS_chr2-1_0759_M8 => Phosphate + H+ + GDP + PAS_chr2-1_0759_M8_COP_coated  (endoplasmic reticulum)

12113. PAS chr2-1 0759 M9 ERAD misfold sec Kar2p complex
   11 ATP + 11 H2O + PAS_chr2-1_0759_M9 => 11 ADP + 11 Phosphate + 11 H+ + PAS_chr2-1_0759_M9_misf  (endoplasmic reticulum)

12114. PAS chr2-1 0759 M9 ERAD2B
   PAS_chr2-1_0759_M9_misf => PAS_chr2-1_0759_M9_misf_G1  (endoplasmic reticulum)

12115. PAS_chr2-1_0759_M9_ER demanosylation_s_ERAD3A_sec_Mns1p_complex
   3 H2O + PAS_chr2-1_0759_M9_misf_G1 => 3 D-Mannose + PAS_chr2-1_0759_M9_misf_G2  (endoplasmic reticulum)

12116. PAS_chr2-1_0759_M9_ERNG_FL_NG_Htm1p_Pdi1P complex ER demanosylation
   3 H2O + PAS_chr2-1_0759_M9_misf_G2 => 3 D-Mannose + PAS_chr2-1_0759_M9_misf_G3  (endoplasmic reticulum)

12117. PAS chr2-1 0759 M9 GPImisfoldII
   PAS_chr2-1_0759_M9_misf_G3 => PAS_chr2-1_0759_M9_misf_G4  (endoplasmic reticulum)

12118. PAS chr2-1 0759 M9 sec Ubc6p Ubc7p Hrd1p Hrd3p Der1p complex
   PAS_chr2-1_0759_M9_misf_G4 => PAS_chr2-1_0759_M9_misf_G5  (endoplasmic reticulum)

12119. PAS chr2-1 0759 M9 ERADM2 sec Ubc6p Ubc7p Doa10p complex
   PAS_chr2-1_0759_M9_misf_G4 => PAS_chr2-1_0759_M9_misf_G5  (endoplasmic reticulum)

12120. PAS chr2-1 0759 M9 cycle accumulation
   PAS_chr2-1_0759_M9_misf => PAS_chr2-1_0759_M9_misf2  (endoplasmic reticulum)

12121. PAS chr2-1 0759 M9 cycle accumulation sec acc kar2p complex
   110 ATP + 110 H2O + PAS_chr2-1_0759_M9_misf2 => 110 ADP + 110 Phosphate + 110 H+ + PAS_chr2-1_0759_M9_misfolding_acc  (endoplasmic reticulum)

12122. PAS_chr2-1_0767 folding into c
   PAS_chr2-1_0767_peptide => PAS_chr2-1_0767_folding  (cytoplasm)

12123. PAS_chr2-1_0767 Misfolding
   PAS_chr2-1_0767_folding => PAS_chr2-1_0767_misfolding  (cytoplasm)

12124. PAS_chr2-1_0767 Misfolding
   PAS_chr2-1_0767_misfolding => PAS_chr2-1_0767_subunit  (cytoplasm)

12125. r_PAS_chr2-1_0767_subunit_degradation
   868 H2O + 868 ATP + PAS_chr2-1_0767_subunit => 868 H+ + 868 Phosphate + 10 L-Glutamine + 43 L-Glutamate + 868 ADP + 5 L-Methionine + 43 L-Serine + 48 L-Alanine + 42 L-Aspartate + 57 Glycine + 25 L-Asparagine + 33 L-Arginine + 14 L-Tryptophan + 25 L-Phenylalanine + 39 L-Lysine + 27 L-Tyrosine + 41 L-Threonine + 4 L-Cysteine + 57 L-Leucine + 16 L-Histidine + 57 L-Valine + 40 L-Proline + 43 L-Isoleucine  (cytoplasm)

12126. PAS_chr2-1_0769 folding into c
   PAS_chr2-1_0769_peptide => PAS_chr2-1_0769_folding  (cytoplasm)

12127. PAS_chr2-1_0769 Misfolding
   PAS_chr2-1_0769_folding => PAS_chr2-1_0769_misfolding  (cytoplasm)

12128. PAS_chr2-1_0769 Misfolding
   PAS_chr2-1_0769_misfolding => PAS_chr2-1_0769_subunit  (cytoplasm)

12129. r_PAS_chr2-1_0769_subunit_degradation
   656 H2O + 656 ATP + PAS_chr2-1_0769_subunit => 656 H+ + 656 Phosphate + 17 L-Glutamine + 32 L-Glutamate + 656 ADP + 17 L-Methionine + 33 L-Serine + 42 L-Alanine + 28 L-Aspartate + 35 Glycine + 28 L-Asparagine + 23 L-Arginine + 3 L-Tryptophan + 13 L-Phenylalanine + 31 L-Lysine + 16 L-Tyrosine + 29 L-Threonine + 5 L-Cysteine + 35 L-Leucine + 12 L-Histidine + 44 L-Valine + 20 L-Proline + 43 L-Isoleucine  (cytoplasm)

12130. PAS_chr2-1_0770 folding into c
   PAS_chr2-1_0770_peptide => PAS_chr2-1_0770_folding  (cytoplasm)

12131. PAS_chr2-1_0770 Misfolding
   PAS_chr2-1_0770_folding => PAS_chr2-1_0770_misfolding  (cytoplasm)

12132. PAS_chr2-1_0770 Misfolding
   PAS_chr2-1_0770_misfolding => PAS_chr2-1_0770_subunit  (cytoplasm)

12133. r_PAS_chr2-1_0770_subunit_degradation
   629 H2O + 629 ATP + PAS_chr2-1_0770_subunit => 629 H+ + 629 Phosphate + 22 L-Glutamine + 23 L-Glutamate + 629 ADP + 13 L-Methionine + 30 L-Serine + 23 L-Alanine + 33 L-Aspartate + 25 Glycine + 18 L-Asparagine + 28 L-Arginine + 3 L-Tryptophan + 17 L-Phenylalanine + 22 L-Lysine + 12 L-Tyrosine + 39 L-Threonine + 7 L-Cysteine + 58 L-Leucine + 16 L-Histidine + 32 L-Valine + 22 L-Proline + 42 L-Isoleucine  (cytoplasm)

12134. PAS_chr2-1_0771 folding into c
   PAS_chr2-1_0771_peptide => PAS_chr2-1_0771_folding  (cytoplasm)

12135. PAS_chr2-1_0771 Misfolding
   PAS_chr2-1_0771_folding => PAS_chr2-1_0771_misfolding  (cytoplasm)

12136. PAS_chr2-1_0771 Misfolding
   PAS_chr2-1_0771_misfolding => PAS_chr2-1_0771_subunit  (cytoplasm)

12137. r_PAS_chr2-1_0771_subunit_degradation
   776 H2O + 776 ATP + PAS_chr2-1_0771_subunit => 776 H+ + 776 Phosphate + 18 L-Glutamine + 37 L-Glutamate + 776 ADP + 15 L-Methionine + 51 L-Serine + 42 L-Alanine + 35 L-Aspartate + 39 Glycine + 25 L-Asparagine + 29 L-Arginine + 9 L-Tryptophan + 29 L-Phenylalanine + 36 L-Lysine + 25 L-Tyrosine + 40 L-Threonine + 6 L-Cysteine + 49 L-Leucine + 14 L-Histidine + 30 L-Valine + 26 L-Proline + 43 L-Isoleucine  (cytoplasm)

12138. PAS_chr2-1_0775 folding into c
   PAS_chr2-1_0775_peptide => PAS_chr2-1_0775_folding  (cytoplasm)

12139. PAS_chr2-1_0775 Misfolding
   PAS_chr2-1_0775_folding => PAS_chr2-1_0775_misfolding  (cytoplasm)

12140. PAS_chr2-1_0775 Misfolding
   PAS_chr2-1_0775_misfolding => PAS_chr2-1_0775_subunit  (cytoplasm)

12141. r_PAS_chr2-1_0775_subunit_degradation
   465 H2O + 465 ATP + PAS_chr2-1_0775_subunit => 465 H+ + 465 Phosphate + 12 L-Glutamine + 17 L-Glutamate + 465 ADP + 7 L-Methionine + 29 L-Serine + 18 L-Alanine + 24 L-Aspartate + 19 Glycine + 23 L-Asparagine + 17 L-Arginine + 3 L-Tryptophan + 16 L-Phenylalanine + 23 L-Lysine + 19 L-Tyrosine + 13 L-Threonine + 5 L-Cysteine + 45 L-Leucine + 10 L-Histidine + 21 L-Valine + 13 L-Proline + 25 L-Isoleucine  (cytoplasm)

12142. PAS_chr2-1_0777 folding into c
   PAS_chr2-1_0777_peptide => PAS_chr2-1_0777_folding  (cytoplasm)

12143. PAS_chr2-1_0777 Misfolding
   PAS_chr2-1_0777_folding => PAS_chr2-1_0777_misfolding  (cytoplasm)

12144. PAS_chr2-1_0777 Misfolding
   PAS_chr2-1_0777_misfolding => PAS_chr2-1_0777_subunit  (cytoplasm)

12145. r_PAS_chr2-1_0777_subunit_degradation
   465 H2O + 465 ATP + PAS_chr2-1_0777_subunit => 465 H+ + 465 Phosphate + 13 L-Glutamine + 23 L-Glutamate + 465 ADP + 7 L-Methionine + 21 L-Serine + 13 L-Alanine + 13 L-Aspartate + 23 Glycine + 24 L-Asparagine + 24 L-Arginine + 4 L-Tryptophan + 9 L-Phenylalanine + 26 L-Lysine + 18 L-Tyrosine + 24 L-Threonine + 11 L-Cysteine + 30 L-Leucine + 11 L-Histidine + 20 L-Valine + 17 L-Proline + 28 L-Isoleucine  (cytoplasm)

12146. PAS_chr2-1_0778 signal peptide recognition
   PAS_chr2-1_0778_peptide => PAS_chr2-1_0778_translocate_1  (cytoplasm)

12147. PAS_chr2-1_0778 signal peptide recognition
   PAS_chr2-1_0778_translocate_1 => PAS_chr2-1_0778_translocate_2  (cytoplasm)

12148. Biding of PAS_chr2-1_0778-SRPC-SRC to the translocator SEC61C SRCPC and SRC dissociation
   2 H2O + 2 GTP + PAS_chr2-1_0778_translocate_2 => H+ + 2 Phosphate + 2 GDP + PAS_chr2-1_0778_translocate_3  (cytoplasm)